Cysteine and methionine metabolism in Streptococcus suis
Subsystem of 1307.4627 (emmamglass/PATHGENN), a genome-scale metabolic model of Streptococcus suis. It holds 26 reactions and 36 genes.
The model file names no subsystems; reactions are grouped by the subsystem or pathway that their identifiers have in BiGG, VMH, KEGG or MetaCyc, so a group may be only a fragment of its pathway.
Identifiers like srp:SSUST1_2060 are KEGG genes, often of other species, which seem to stand in for this genome's matching genes.

1. L-Serine hydro-lyase (deaminating) (rxn00426_c), EC 4.3.1.17
   L-Serine ⇌ Dehydroalanine + H2O  (cytosol)
   Genes: srp:SSUST1_2060 or ssb:SSUBM407_2013

2. 5'-methylthioadenosine nucleosidase (rxn30734_c), EC 3.2.2.16, 3.2.2.9
   5-Methylthioadenosine + H2O ⇌ 5-Methylthio-D-ribose + Adenine  (cytosol)
   Genes: ssut:TL13_1385 or bagr:BA6348_10110

3. S-Adenosyl-L-homocysteine homocysteinylribohydrolase (rxn00143_c), EC 3.2.2.9
   H2O + S-Adenosyl-homocysteine ⇌ S-Ribosylhomocysteine + Adenine  (cytosol)
   Genes: ssut:TL13_1385 or bagr:BA6348_10110

4. S-(5-deoxy-D-ribos-5-yl)-L-homocysteine homocysteine-lyase[(4S)-4,5-dihydroxypentan-2,3-dione-forming] (rxn14169_c), EC 4.4.1.21
   S-Ribosylhomocysteine → N-(3-Oxododecanoyl)homoserine lactone + Homocysteine  (cytosol)
   Genes: ssb:SSUBM407_0365

5. 5-Methyltetrahydropteroyltriglutamate---Homocysteine S-Methyltransferase (rxn35284_c), EC 2.1.1.14
   5-Methyltetrahydropteroyltri-L-glutamate + Homocysteine → L-Methionine + Tetrahydropteroyltri-L-glutamate  (cytosol)
   Genes: sst:SSUST3_1615 or ssk:SSUD12_0633

6. 5-Methyltetrahydrofolate:L-homocysteine S-methyltransferase (rxn35345_c), EC 2.1.1.13
   Homocysteine + 5-Methyltetrahydrofolate ⇌ L-Methionine + Tetrahydrofolate  (cytosol)
   Genes: daa:AKL17_2636

7. L-methionine:oxidized-thioredoxin S-oxidoreductase (rxn06077_c), EC 1.8.4.13, 1.8.4.14
   H2O + L-Methionine + trdox ⇌ L-Methionine S-oxide + trdrd  (cytosol)
   Genes: ssk:SSUD12_1586

8. Methionine Adenosyltransferase (rxn28979_c), EC 2.5.1.6
   H2O + ATP + L-Methionine → Phosphate + PPi + S-Adenosyl-L-methionine + H+  (cytosol)
   Genes: ssk:SSUD12_1579

9. DNA (cytosine-5-)-methyltransferase (rxn35283_c), EC 2.1.1.37
   DNA cytosine + S-Adenosyl-L-methionine ⇌ DNA 5-methylcytosine + S-Adenosyl-homocysteine + H+  (cytosol)
   Genes: ssk:SSUD12_1338 or ssb:SSUBM407_0458 or ssui:T15_1031 or anr:Ana3638_05625 or echg:FY206_05140 or leq:BCB68_09495 or ssui:T15_1030 or ssq:SSUD9_1083 or blau:DQQ01_14690 or ank:AnaeK_3948 or sgq:SGLAD_v1c04160 or hpys:HPSA20_0063

10. S-Adenosyl-L-methionine:L-homocysteine S-methyltransferase (rxn00452_c), EC 2.1.1.10
   S-Adenosyl-L-methionine + Homocysteine → S-Adenosyl-homocysteine + L-Methionine + H+  (cytosol)
   Genes: ssi:SSU1813

11. 2-keto-4-methylthiobutyrate transamination (rxn32249_c), EC 2.6.1.5, 2.6.1.57
   4-methylthio 2-oxobutyrate + L-Glutamate ⇌ 2-Oxoglutarate + L-Methionine  (cytosol)
   Genes: mdv:C5Q96_00430

12. L-Cysteate:2-oxoglutarate aminotransferase (rxn33740_c), EC 2.6.1.1
   L-Cysteate + 2-Oxoglutarate ⇌ 3-Sulfopyruvate + L-Glutamate  (cytosol)
   Genes: tna:CTN_1319

13. 3-Sulfino-L-Alanine:2-Oxoglutarate Aminotransferase (rxn33295_c), EC 2.6.1.1
   3-Sulfinoalanine + 2-Oxoglutarate ⇌ 3-Sulfinopyruvate + L-Glutamate  (cytosol)
   Genes: tna:CTN_1319

14. CGT (rxn34671_c), EC 2.6.1.1, 2.6.1.3
   Mercaptopyruvate + L-Glutamate ⇌ 2-Oxoglutarate + L-Cysteine  (cytosol)
   Genes: tna:CTN_1319

15. L-Cysteine Hydrogen-Sulfide-Lyase (Deaminating; Pyruvate-Forming) (rxn33352_c), EC 4.1.99.1, 4.4.1.1, 4.4.1.28
   H2O + L-Cysteine → NH3 + Pyruvate + H+ + H2S  (cytosol)
   Genes: tta:Theth_1508 or ssut:TL13_1367

16. L-Cystine L-Cysteine-Lyase (Deaminating) (rxn01735_c), EC 4.4.1.1, 4.4.1.8
   L-Cystine + H2O ⇌ Thiocysteine + NH3 + Pyruvate  (cytosol)
   Genes: tta:Theth_1508 or ssut:TL13_1367

17. O-Acetyl-L-Homoserine:Hydrogen Sulfide S-(3-Amino-3-Carboxypropyl)Transferase (rxn35281_c), EC 2.5.1.49, 4.2.99.10
   H2S + O-Acetyl-L-homoserine → Homocysteine + Acetate  (cytosol)
   Genes: sst:SSUST3_1064 or mbry:B1812_01580 or ssb:SSUBM407_0892

18. Cysteine Synthase (rxn32343_c), EC 2.5.1.47, 2.5.1.65
   H2S + O-Acetyl-L-serine → Acetate + L-Cysteine  (cytosol)
   Genes: sst:SSUST3_0430

19. O-Acetyl-L-Homoserine Succinate-Lyase (Adding Cysteine) (rxn33298_c), EC 2.5.1.48
   L-Cysteine + O-Acetyl-L-homoserine → Acetate + H+ + Cystathionine  (cytosol)
   Genes: srp:SSUST1_1435

20. O-Succinylhomoserine (Thiol)-Lyase (rxn28045_c), EC 2.5.1.48, 4.2.99.9
   L-Cysteine + O-Succinyl-L-homoserine → Succinate + H+ + (2R)-2-azaniumyl-4-{[(2R)-2-azaniumyl-2-carboxylatoethyl]sulfanyl}butanoate  (cytosol)
   Genes: srp:SSUST1_1435

21. Beta-cystathionase (rxn30634_c), EC 4.4.1.8
   (2R)-2-azaniumyl-4-{[(2R)-2-azaniumyl-2-carboxylatoethyl]sulfanyl}butanoate + H2O → NH3 + Pyruvate + Homocysteine  (cytosol)
   Genes: tta:Theth_1508 or ssut:TL13_1367

22. Serine Acetyltransferase (rxn27109_c), EC 2.3.1.30
   Acetyl-CoA + L-Serine ⇌ CoA + O-Acetyl-L-serine  (cytosol)
   Genes: sst:SSUST3_1768 or mpl:Mpal_1220

23. 3-Mercaptolactate:NAD+ oxidoreductase (rxn02228_c), EC 1.1.1.27
   3-Mercaptolactate + NAD ⇌ NADH + H+ + Mercaptopyruvate  (cytosol)
   Genes: ssb:SSUBM407_0854

24. Homoserine O-Succinyltransferase (rxn33981_c), EC 2.3.1.46
   Succinyl-CoA + L-Homoserine → CoA + O-Succinyl-L-homoserine  (cytosol)
   Genes: ssk:SSUD12_0647

25. METBALT-RXN (rxn27994_c), EC 2.5.1.48, 4.3.1.-
   O-Succinyl-L-homoserine + H2O → NH3 + Succinate + H+ + 2-Oxobutyrate  (cytosol)
   Genes: srp:SSUST1_1435

26. Acetyl-CoA:L-homoserine O-acetyltransferase (rxn01303_c), EC 2.3.1.31
   Acetyl-CoA + L-Homoserine → CoA + O-Acetyl-L-homoserine  (cytosol)
   Genes: ssk:SSUD12_0647

Genes: srp:SSUST1_2060, ssb:SSUBM407_2013, ssut:TL13_1385, bagr:BA6348_10110, sst:SSUST3_1064, mbry:B1812_01580, ssb:SSUBM407_0892, sst:SSUST3_0430, sst:SSUST3_1768, mpl:Mpal_1220, sst:SSUST3_1615, ssk:SSUD12_0633, ssk:SSUD12_1338, ssb:SSUBM407_0458, ssui:T15_1031, anr:Ana3638_05625, echg:FY206_05140, leq:BCB68_09495, ssui:T15_1030, ssq:SSUD9_1083, blau:DQQ01_14690, ank:AnaeK_3948, sgq:SGLAD_v1c04160, hpys:HPSA20_0063, daa:AKL17_2636, ssb:SSUBM407_0365, tta:Theth_1508, ssut:TL13_1367, tna:CTN_1319, ssi:SSU1813, ssk:SSUD12_1586, ssb:SSUBM407_0854, ssk:SSUD12_1579, mdv:C5Q96_00430, srp:SSUST1_1435, ssk:SSUD12_0647